A KEGG organism pathway
Organism: Salpingoeca rosetta (Eukaryotes > Protists > other Opisthokonta > Choanoflagellates) (part 6 of 8)
Derived from the reference map by orthology, which does not show that the pathway is active here.

[Further reactions]
Mercaptopyruvate <=> L-Cysteine. L-Cysteine + 2-Oxoglutarate <=> Mercaptopyruvate + Glutamate (R00896, EC 2.6.1.1). Catalysed by aspartate aminotransferase, cytoplasmic: PTSG_09570; aspartate aminotransferase, mitochondrial: PTSG_07009.
Phosphoenolpyruvate <=> Pyruvate. Nucleoside triphosphate + Pyruvate <=> NDP + Phosphoenolpyruvate (R02320, EC 2.7.1.40). Catalysed by pyruvate kinase: PTSG_00497.
2-Oxoglutarate <=> Succinyl-CoA. 2-Oxoglutarate + CoA + NAD+ <=> Succinyl-CoA + CO2 + NADH + H+ (R08549, EC 1.2.1.105). Catalysed by 2-oxoglutarate dehydrogenase E1 component: PTSG_03534, PTSG_08893; dihydrolipoyl dehydrogenase: PTSG_08382; 2-oxoglutarate dehydrogenase E2 component (dihydrolipoamide succinyltransferase): PTSG_12968.
D-Glutamate <=> D-Glutamine. D-Glutamine + H2O <=> D-Glutamate + Ammonia (R01579, EC 3.5.1.2). Catalysed by glutaminase: PTSG_04014, PTSG_04019.
D-Glutamate <=> 5-Oxo-D-proline. D-Glutamate <=> 5-Oxo-D-proline + H2O (R01583, EC 4.2.1.48). Catalysed by D-glutamate cyclase: PTSG_03849.
trans,trans-Farnesyl diphosphate <=> Squalene. 2 trans,trans-Farnesyl diphosphate + NADPH + H+ <=> Squalene + 2 Diphosphate + NADP+ (R06223, EC 2.5.1.21). Catalysed by farnesyl-diphosphate farnesyltransferase: PTSG_05848.
Squalene <=> (S)-2,3-Epoxysqualene. Squalene + 2 Ferrocytochrome b5 + Oxygen + 2 H+ <=> (S)-2,3-Epoxysqualene + 2 Ferricytochrome b5 + H2O (R12355, EC 1.14.19.-). Catalysed by alternative squalene epoxidase: PTSG_10510.
Lanosterol <=> 4,4-Dimethyl-5alpha-cholesta-8,14,24-trien-3beta-ol. Lanosterol + 6 Reduced ferredoxin + 6 H+ + 3 Oxygen <=> 4,4-Dimethyl-5alpha-cholesta-8,14,24-trien-3beta-ol + Formate + 6 Oxidized ferredoxin + 4 H2O (R12323, EC 1.14.15.36). Catalysed by sterol 14alpha-demethylase: PTSG_08301.
Desmosterol <=> Cholesterol. Cholesterol + NADP+ <=> Desmosterol + H+ + NADPH (R01457, EC 1.3.1.72). Catalysed by Delta24-sterol reductase: PTSG_00994.
7-Dehydrodesmosterol <=> 7-Dehydrocholesterol. 7-Dehydrodesmosterol + NADPH + H+ <=> 7-Dehydrocholesterol + NADP+ (R07507, EC 1.3.1.72). Catalysed by Delta24-sterol reductase: PTSG_00994.
Lathosterol <=> 5alpha-Cholesta-7,24-dien-3beta-ol. Lathosterol + NADP+ <=> 5alpha-Cholesta-7,24-dien-3beta-ol + NADPH + H+ (R05703, EC 1.3.1.72). Catalysed by Delta24-sterol reductase: PTSG_00994.
2-Methylpropanoyl-CoA <=> 2-Methylprop-2-enoyl-CoA. 2-Methylpropanoyl-CoA + Acceptor <=> 2-Methylprop-2-enoyl-CoA + Reduced acceptor (R02661, EC 1.3.8.1, 1.3.8.7). Catalysed by butyryl-CoA dehydrogenase: PTSG_03010; acyl-CoA dehydrogenase: PTSG_04774, PTSG_10677.
2-Methylprop-2-enoyl-CoA <=> (S)-3-Hydroxyisobutyryl-CoA. 2-Methylprop-2-enoyl-CoA + H2O <=> (S)-3-Hydroxyisobutyryl-CoA (R04224, EC 4.2.1.17). Catalysed by enoyl-CoA hydratase: PTSG_03836; enoyl-CoA hydratase / long-chain 3-hydroxyacyl-CoA dehydrogenase: PTSG_07214.
(S)-3-Hydroxyisobutyryl-CoA <=> (S)-3-Hydroxyisobutyrate. (S)-3-Hydroxyisobutyryl-CoA + H2O <=> CoA + (S)-3-Hydroxyisobutyrate (R05064, EC 3.1.2.4). Catalysed by 3-hydroxyisobutyryl-CoA hydrolase: PTSG_06969.
(S)-3-Hydroxyisobutyrate <=> (S)-Methylmalonate semialdehyde. (S)-3-Hydroxyisobutyrate + NAD+ <=> (S)-Methylmalonate semialdehyde + NADH + H+ (R05066, EC 1.1.1.31). Catalysed by 3-hydroxyisobutyrate dehydrogenase: PTSG_02200.
(S)-Methylmalonate semialdehyde <=> Propanoyl-CoA. (S)-Methylmalonate semialdehyde + CoA + NAD+ <=> Propanoyl-CoA + CO2 + NADH + H+ (R00935, EC 1.2.1.27). Catalysed by malonate-semialdehyde dehydrogenase (acetylating) / methylmalonate-semialdehyde dehydrogenase: PTSG_09626.
(S)-Methylmalonate semialdehyde <=> Methylmalonate. (S)-Methylmalonate semialdehyde + NAD+ + H2O <=> Methylmalonate + NADH + H+ (R03869, EC 1.2.1.3). Catalysed by aldehyde dehydrogenase (NAD+): PTSG_05426, PTSG_11163; aldehyde dehydrogenase family 7 member A1: PTSG_07579.
2-Methylpropanoyl-CoA <=> [Dihydrolipoyllysine-residue (2-methylpropanoyl)transferase] S-(2-methylpropanoyl)dihydrolipoyllysine. 2-Methylpropanoyl-CoA + Enzyme N6-(dihydrolipoyl)lysine <=> CoA + [Dihydrolipoyllysine-residue (2-methylpropanoyl)transferase] S-(2-methylpropanoyl)dihydrolipoyllysine (R02662, EC 2.3.1.168). Catalysed by 2-oxoisovalerate dehydrogenase E2 component (dihydrolipoyl transacylase): PTSG_06929.
(9Z,12Z,15Z)-Octadecatrienoic acid <=> Phosphatidylcholine. Phosphatidylcholine + H2O <=> 1-Acyl-sn-glycero-3-phosphocholine + (9Z,12Z,15Z)-Octadecatrienoic acid (R07859, EC 3.1.1.4). Catalysed by TAG lipase / steryl ester hydrolase / phospholipase A2 / LPA acyltransferase: PTSG_09434.
Phenylpyruvate <=> 2-Hydroxyphenylacetate. Phenylpyruvate + Oxygen <=> 2-Hydroxyphenylacetate + CO2 (R01372, EC 1.13.11.27). Catalysed by 4-hydroxyphenylpyruvate dioxygenase: PTSG_09644.
Phenylpyruvate <=> 2-Hydroxy-3-phenylpropenoate (R01378, EC 5.3.2.1). Catalysed by phenylpyruvate tautomerase: PTSG_12443.
3-Fumarylpyruvate <=> Fumarate + Pyruvate. 3-Fumarylpyruvate + H2O <=> Fumarate + Pyruvate (R01085, EC 3.7.1.5). Catalysed by acylpyruvate hydrolase: PTSG_03746.
L-Phenylalanine <=> L-Tyrosine. Tetrahydrobiopterin + L-Phenylalanine + Oxygen <=> Dihydrobiopterin + L-Tyrosine + H2O (R01795, EC 1.14.16.1). Catalysed by phenylalanine-4-hydroxylase: PTSG_02154.
3-(4-Hydroxyphenyl)pyruvate <=> 2-Hydroxy-3-(4-hydroxyphenyl)propenoate (R03342, EC 5.3.2.1). Catalysed by phenylpyruvate tautomerase: PTSG_12443.
Mandelonitrile <=> Prunasin. Prunasin + H2O <=> Mandelonitrile + D-Glucose (R02558, EC 3.2.1.21). Catalysed by beta-glucosidase: PTSG_00514.
Prunasin <=> Amygdalin. Prunasin + D-Glucose <=> Amygdalin + H2O (R02985, EC 3.2.1.21). Catalysed by beta-glucosidase: PTSG_00514.
Quercetin <=> Isoquercitrin. Isoquercitrin + H2O <=> Quercetin + beta-D-Glucose (R13065, EC 3.2.1.21). Catalysed by beta-glucosidase: PTSG_00514.
4-Coumaryl alcohol <=> p-Hydroxyphenyl lignin (R04007, EC 1.11.1.7). Catalysed by peroxiredoxin 6: PTSG_03138.
Coniferyl alcohol <=> Guaiacyl lignin (R02596, EC 1.11.1.7). Catalysed by peroxiredoxin 6: PTSG_03138.
Sinapyl alcohol <=> Syringyl lignin (R03919, EC 1.11.1.7). Catalysed by peroxiredoxin 6: PTSG_03138.
GMP <=> GDP. GDP + H2O <=> GMP + Orthophosphate (R00328, EC 3.6.1.5, 3.6.1.6). Catalysed by apyrase: PTSG_00014; soluble calcium-activated nucleotidase 1: PTSG_08624.
GDP <=> GTP. GTP + H2O <=> GDP + Orthophosphate (R00335, EC 3.6.1.5). Catalysed by apyrase: PTSG_00014.
Guanosine 3'-diphosphate 5'-triphosphate <=> Guanosine 3',5'-bis(diphosphate). Guanosine 3'-diphosphate 5'-triphosphate + H2O <=> Guanosine 3',5'-bis(diphosphate) + Orthophosphate (R03409, EC 3.6.1.11). Catalysed by exopolyphosphatase: PTSG_04826.
Guanosine 3',5'-bis(diphosphate) <=> GDP. Guanosine 3',5'-bis(diphosphate) + H2O <=> GDP + Diphosphate (R00336, EC 3.1.7.2). Catalysed by guanosine-3',5'-bis(diphosphate) 3'-pyrophosphohydrolase: PTSG_02389.
GDP <=> GTP. GTP + Pyruvate <=> GDP + Phosphoenolpyruvate (R00430, EC 2.7.1.40). Catalysed by pyruvate kinase: PTSG_00497.
GTP <=> 3',5'-Cyclic GMP. GTP <=> 3',5'-Cyclic GMP + Diphosphate (R00434, EC 4.6.1.2). Catalysed by guanylate cyclase, other: PTSG_00667, PTSG_01894, PTSG_01898, PTSG_01944, PTSG_03862, PTSG_05341, PTSG_06234, PTSG_08165, PTSG_08175, PTSG_09272, PTSG_10293, PTSG_10344, PTSG_12646, PTSG_12647, PTSG_12648; guanylate cyclase soluble subunit beta: PTSG_01545, PTSG_10393; guanylate cyclase 2F: PTSG_10440.
3',5'-Cyclic GMP <=> GMP. 3',5'-Cyclic GMP + H2O <=> GMP (R01234, EC 3.1.4.17, 3.1.4.35). Catalysed by dual 3',5'-cyclic-AMP and -GMP phosphodiesterase 11: PTSG_02911, PTSG_11971; retinal rod rhodopsin-sensitive cGMP 3',5'-cyclic phosphodiesterase subunit delta: PTSG_01010; high affinity cGMP-specific 3',5'-cyclic phosphodiesterase 9: PTSG_09723.
Guanine <=> GMP. GMP + Diphosphate <=> Guanine + 5-Phospho-alpha-D-ribose 1-diphosphate (R01229, EC 2.4.2.8). Catalysed by hypoxanthine phosphoribosyltransferase: PTSG_09587.
Xanthine <=> Xanthosine 5'-phosphate. Xanthosine 5'-phosphate + Diphosphate <=> Xanthine + 5-Phospho-alpha-D-ribose 1-diphosphate (R02142, EC 2.4.2.8). Catalysed by hypoxanthine phosphoribosyltransferase: PTSG_09587.
Xanthosine 5'-phosphate <=> Xanthosine. Xanthosine 5'-phosphate + H2O <=> Xanthosine + Orthophosphate (R02719, EC 3.1.3.5). Catalysed by 5'-nucleotidase: PTSG_12614.
Xanthosine <=> Xanthine. Xanthosine + Orthophosphate <=> Xanthine + alpha-D-Ribose 1-phosphate (R02297, EC 2.4.2.1). Catalysed by purine-nucleoside phosphorylase: PTSG_10686.
1,7-Dimethylxanthine <=> 1,7-Dimethyluric acid. 1,7-Dimethylxanthine + Oxygen + H2O <=> 1,7-Dimethyluric acid + Hydrogen peroxide (R07977, EC 1.17.3.2). Catalysed by xanthine dehydrogenase/oxidase: PTSG_04607.
dGTP <=> dGMP. dGTP + H2O <=> dGMP + Diphosphate (R01855, EC 3.6.1.-). Catalysed by XTP/dITP diphosphohydrolase: PTSG_00079.
Deoxyguanosine <=> dGMP. dGMP + H2O <=> Deoxyguanosine + Orthophosphate (R01968, EC 3.1.3.5, 3.1.3.89). Catalysed by 5'-nucleotidase: PTSG_12614; 5'-deoxynucleotidase: PTSG_01053.
Deoxyguanosine <=> Guanine. Deoxyguanosine + Orthophosphate <=> Guanine + 2-Deoxy-D-ribose 1-phosphate (R01969, EC 2.4.2.1). Catalysed by purine-nucleoside phosphorylase: PTSG_10686.
Dihydrofolate <=> Folate. Dihydrofolate + NAD+ <=> Folate + NADH + H+ (R02235, EC 1.5.1.3). Catalysed by dihydrofolate reductase: PTSG_02278.
Folate <=> Tetrahydrofolate. Tetrahydrofolate + 2 NAD+ <=> Folate + 2 NADH + 2 H+ (R00937, EC 1.5.1.3). Catalysed by dihydrofolate reductase: PTSG_02278.
Folinic acid <=> 5,10-Methenyltetrahydrofolate. ATP + Folinic acid + H+ <=> ADP + Orthophosphate + 5,10-Methenyltetrahydrofolate (R02301, EC 6.3.3.2). Catalysed by 5-formyltetrahydrofolate cyclo-ligase: PTSG_12124.
Tetrahydrofolate <=> 10-Formyltetrahydrofolate. L-Methionyl-tRNA + 10-Formyltetrahydrofolate <=> Tetrahydrofolate + N-Formylmethionyl-tRNA (R03940, EC 2.1.2.9). Catalysed by methionyl-tRNA formyltransferase: PTSG_01345.
Folate <=> Tetrahydrofolate. Tetrahydrofolate + 2 NADP+ <=> Folate + 2 NADPH + 2 H+ (R00940, EC 1.5.1.3). Catalysed by dihydrofolate reductase: PTSG_02278.
Dihydrofolate <=> Folate. Dihydrofolate + NADP+ <=> Folate + NADPH + H+ (R02236, EC 1.5.1.3). Catalysed by dihydrofolate reductase: PTSG_02278.
Thiosulfate <=> Sulfite. Thiosulfate + Cyanide ion <=> Sulfite + Thiocyanate (R01931, EC 2.8.1.1). Catalysed by thiosulfate/3-mercaptopyruvate sulfurtransferase: PTSG_11787.
ADP <=> AMP. ADP + H2O <=> AMP + Orthophosphate (R00122, EC 3.6.1.5). Catalysed by apyrase: PTSG_00014.
AMP <=> Adenosine. ATP + Adenosine <=> ADP + AMP (R00185, EC 2.7.1.20). Catalysed by adenosine kinase: PTSG_06959.
Adenosine <=> Adenine. Adenosine + Orthophosphate <=> Adenine + alpha-D-Ribose 1-phosphate (R01561, EC 2.4.2.1). Catalysed by purine-nucleoside phosphorylase: PTSG_10686.
AMP <=> Adenine. AMP + Diphosphate <=> Adenine + 5-Phospho-alpha-D-ribose 1-diphosphate (R00190, EC 2.4.2.7). Catalysed by adenine phosphoribosyltransferase: PTSG_00991.
3',5'-Cyclic AMP <=> AMP. 3',5'-Cyclic AMP + H2O <=> AMP (R00191, EC 3.1.4.17, 3.1.4.53). Catalysed by cAMP-specific phosphodiesterase 4: PTSG_04343, PTSG_11643; dual 3',5'-cyclic-AMP and -GMP phosphodiesterase 11: PTSG_02911, PTSG_11971.
dATP <=> dADP. dATP + Pyruvate <=> dADP + Phosphoenolpyruvate (R01138, EC 2.7.1.40). Catalysed by pyruvate kinase: PTSG_00497.
dADP <=> dAMP. ATP + dAMP <=> ADP + dADP (R01547, EC 2.7.4.3). Catalysed by adenylate kinase: PTSG_03861, PTSG_11054, PTSG_11784; adenylate/nucleoside-diphosphate kinase: PTSG_04870.
dAMP <=> Deoxyadenosine. dAMP + H2O <=> Deoxyadenosine + Orthophosphate (R02088, EC 3.1.3.5, 3.1.3.89). Catalysed by 5'-nucleotidase: PTSG_12614; 5'-deoxynucleotidase: PTSG_01053.
Deoxyadenosine <=> Adenine. Deoxyadenosine + Orthophosphate <=> Adenine + 2-Deoxy-D-ribose 1-phosphate (R02557, EC 2.4.2.1). Catalysed by purine-nucleoside phosphorylase: PTSG_10686.
Hydrogen sulfide <=> S-Sulfanylglutathione. Hydrogen sulfide + Glutathione + Quinone <=> S-Sulfanylglutathione + Hydroquinone (R11929, EC 1.8.5.8). Catalysed by eukaryotic sulfide quinone oxidoreductase: PTSG_09564, PTSG_09600.
L-Methionine <=> 4-Methylthio-2-oxobutanoic acid. L-Methionine + Indolepyruvate <=> 4-Methylthio-2-oxobutanoic acid + L-Tryptophan (R12055, EC 2.6.1.-). Catalysed by aromatic aminotransferase: PTSG_04446, PTSG_04447.
Cob(I)yrinate a,c diamide <=> Adenosyl cobyrinate a,c diamide. Cob(I)yrinate a,c diamide + ATP <=> Adenosyl cobyrinate a,c diamide + Triphosphate (R05220, EC 2.5.1.17). Catalysed by cob(I)alamin adenosyltransferase: PTSG_11014, PTSG_12477.
1-(5'-Phosphoribosyl)-5-amino-4-imidazolecarboxamide <=> 5-Amino-4-imidazolecarboxyamide. 1-(5'-Phosphoribosyl)-5-amino-4-imidazolecarboxamide + Diphosphate <=> 5-Amino-4-imidazolecarboxyamide + 5-Phospho-alpha-D-ribose 1-diphosphate (R04378, EC 2.4.2.7). Catalysed by adenine phosphoribosyltransferase: PTSG_00991.
Hypoxanthine <=> Deoxyinosine. Deoxyinosine + Orthophosphate <=> Hypoxanthine + 2-Deoxy-D-ribose 1-phosphate (R02748, EC 2.4.2.1). Catalysed by purine-nucleoside phosphorylase: PTSG_10686.
IMP <=> Hypoxanthine. IMP + Diphosphate <=> Hypoxanthine + 5-Phospho-alpha-D-ribose 1-diphosphate (R01132, EC 2.4.2.8). Catalysed by hypoxanthine phosphoribosyltransferase: PTSG_09587.
IMP <=> GMP. IMP + Ammonia + NADP+ <=> GMP + NADPH + H+ (R01134, EC 1.7.1.7). Catalysed by GMP reductase: PTSG_12682.
Dimethylallyl diphosphate <=> tRNA containing 6-isopentenyladenosine. Dimethylallyl diphosphate + tRNA adenine <=> Diphosphate + tRNA containing 6-isopentenyladenosine (R01122, EC 2.5.1.75). Catalysed by tRNA dimethylallyltransferase: PTSG_03632, PTSG_09401.
3-Methyl-2-oxobutanoic acid <=> [Dihydrolipoyllysine-residue (2-methylpropanoyl)transferase] S-(2-methylpropanoyl)dihydrolipoyllysine. 3-Methyl-2-oxobutanoic acid + Enzyme N6-(lipoyl)lysine <=> [Dihydrolipoyllysine-residue (2-methylpropanoyl)transferase] S-(2-methylpropanoyl)dihydrolipoyllysine + CO2 (R01701, EC 1.2.4.4). Catalysed by 2-oxoisovalerate dehydrogenase E1 component subunit alpha: PTSG_11771; 2-oxoisovalerate dehydrogenase E1 component subunit beta: PTSG_04777.
2-Oxobutanoate <=> 2-(alpha-Hydroxypropyl)thiamine diphosphate. 2-Oxobutanoate + Thiamin diphosphate <=> 2-(alpha-Hydroxypropyl)thiamine diphosphate + CO2 (R10996, EC 1.2.4.4). Catalysed by 2-oxoisovalerate dehydrogenase E1 component subunit alpha: PTSG_11771; 2-oxoisovalerate dehydrogenase E1 component subunit beta: PTSG_04777.
2-(alpha-Hydroxypropyl)thiamine diphosphate <=> Enzyme N6-(S-propyldihydrolipoyl)lysine. 2-(alpha-Hydroxypropyl)thiamine diphosphate + Enzyme N6-(lipoyl)lysine <=> Enzyme N6-(S-propyldihydrolipoyl)lysine + Thiamin diphosphate (R10997, EC 1.2.4.4). Catalysed by 2-oxoisovalerate dehydrogenase E1 component subunit alpha: PTSG_11771; 2-oxoisovalerate dehydrogenase E1 component subunit beta: PTSG_04777.
(S)-3-Methyl-2-oxopentanoic acid <=> [Dihydrolipoyllysine-residue (2-methylpropanoyl)transferase] S-(2-methylbutanoyl)dihydrolipoyllysine. (S)-3-Methyl-2-oxopentanoic acid + Enzyme N6-(lipoyl)lysine <=> [Dihydrolipoyllysine-residue (2-methylpropanoyl)transferase] S-(2-methylbutanoyl)dihydrolipoyllysine + CO2 (R04225, EC 1.2.4.4). Catalysed by 2-oxoisovalerate dehydrogenase E1 component subunit alpha: PTSG_11771; 2-oxoisovalerate dehydrogenase E1 component subunit beta: PTSG_04777.
(S)-2-Methylbutanoyl-CoA <=> [Dihydrolipoyllysine-residue (2-methylpropanoyl)transferase] S-(2-methylbutanoyl)dihydrolipoyllysine. (S)-2-Methylbutanoyl-CoA + Enzyme N6-(dihydrolipoyl)lysine <=> CoA + [Dihydrolipoyllysine-residue (2-methylpropanoyl)transferase] S-(2-methylbutanoyl)dihydrolipoyllysine (R03174, EC 2.3.1.168). Catalysed by 2-oxoisovalerate dehydrogenase E2 component (dihydrolipoyl transacylase): PTSG_06929.
D-Fructose <=> D-Fructose 6-phosphate. ATP + D-Fructose <=> ADP + D-Fructose 6-phosphate (R00760, EC 2.7.1.4). Catalysed by fructokinase: PTSG_06077.
D-Fructose 1-phosphate <=> Glycerone phosphate. D-Fructose 1-phosphate <=> Glycerone phosphate + D-Glyceraldehyde (R02568, EC 4.1.2.13). Catalysed by fructose-bisphosphate aldolase, class II: PTSG_03195.
alpha-D-Glucose <=> beta-D-Glucose (R01602, EC 5.1.3.3). Catalysed by aldose 1-epimerase: PTSG_00586.
beta-D-Glucose <=> beta-D-Glucose 6-phosphate. ATP + beta-D-Glucose <=> ADP + beta-D-Glucose 6-phosphate (R01600, EC 2.7.1.2). Catalysed by glucokinase: PTSG_09250.
beta-D-Glucose <=> beta-D-Glucose 6-phosphate. beta-D-Glucose + ADP <=> beta-D-Glucose 6-phosphate + AMP (R09086, EC 2.7.1.147). Catalysed by ADP-dependent glucokinase: PTSG_12687.
alpha-D-Glucose <=> Dextrin. Dextrin + H2O <=> D-Glucose + Dextrin (R01791, EC 3.2.1.3). Catalysed by glucoamylase: PTSG_04401.
(Man)1 (Ser/Thr)1 <=> (GlcNAc)1 (Man)1 (Ser/Thr)1. UDP-N-acetyl-D-glucosamine + G13027 <=> UDP + G13026 (R07619, EC 2.4.1.-). Catalysed by beta-1,2-N-acetylglucosaminyltransferase: PTSG_07911.
CMP <=> Cytidine. CMP + H2O <=> Cytidine + Orthophosphate (R00511, EC 3.1.3.5, 3.1.3.91). Catalysed by 5'-nucleotidase: PTSG_12614; 7-methylguanosine nucleotidase: PTSG_10615.
Malonate <=> Malonyl-CoA. ATP + Malonate + CoA <=> AMP + Diphosphate + Malonyl-CoA (R12300, EC 6.2.1.76, 6.2.1.-). Catalysed by malonyl-CoA/methylmalonyl-CoA synthetase: PTSG_11334.
Uracil <=> Pseudouridine 5'-phosphate. Uracil + D-Ribose 5-phosphate <=> Pseudouridine 5'-phosphate + H2O (R01055, EC 4.2.1.70). Catalysed by pseudouridylate synthase / pseudouridine kinase: PTSG_00172.
CMP <=> Cytidine. ATP + Cytidine <=> ADP + CMP (R00513, EC 2.7.1.48). Catalysed by uridine kinase: PTSG_06600, PTSG_09240.
CMP <=> Cytidine. UTP + Cytidine <=> UDP + CMP (R00516). Catalysed by uridine kinase: PTSG_06600, PTSG_09240.
CMP <=> Cytidine. GTP + Cytidine <=> GDP + CMP (R00517, EC 2.7.1.48). Catalysed by uridine kinase: PTSG_06600, PTSG_09240.
CMP <=> Cytidine. dATP + Cytidine <=> dADP + CMP (R01548). Catalysed by uridine kinase: PTSG_06600, PTSG_09240.
CMP <=> Cytidine. dGTP + Cytidine <=> dGDP + CMP (R02091). Catalysed by uridine kinase: PTSG_06600, PTSG_09240.
CMP <=> Cytidine. dCTP + Cytidine <=> dCDP + CMP (R02371). Catalysed by uridine kinase: PTSG_06600, PTSG_09240.
CMP <=> Cytidine. dUTP + Cytidine <=> dUDP + CMP (R02372). Catalysed by uridine kinase: PTSG_06600, PTSG_09240.
CTP <=> CDP. CTP + H2O <=> CDP + Orthophosphate (R00569, EC 3.6.1.5). Catalysed by apyrase: PTSG_00014.
CDP <=> CMP. ATP + CMP <=> ADP + CDP (R00512, EC 2.7.4.14). Catalysed by UMP-CMP kinase: PTSG_02927, PTSG_09838.
CDP <=> CMP. CDP + H2O <=> CMP + Orthophosphate (R00514, EC 3.6.1.5). Catalysed by apyrase: PTSG_00014.
UTP <=> UDP. UTP + H2O <=> UDP + Orthophosphate (R00159, EC 3.6.1.5). Catalysed by apyrase: PTSG_00014.
dUDP <=> dUMP. ATP + dUMP <=> ADP + dUDP (R02098, EC 2.7.4.9). Catalysed by dTMP kinase: PTSG_05287.
dUMP <=> dCMP. dCMP + H2O <=> dUMP + Ammonia (R01663, EC 3.5.4.12). Catalysed by dCMP deaminase: PTSG_06653, PTSG_09425.
L-Serine <=> D-Serine (R00589, EC 5.1.1.18). Catalysed by serine racemase: PTSG_10849.
D-Serine <=> Pyruvate. D-Serine <=> Pyruvate + Ammonia (R00221, EC 4.3.1.18). Catalysed by D-serine ammonia-lyase: PTSG_08211.
L-Serine <=> L-Cysteine. L-Serine + Hydrogen sulfide <=> L-Cysteine + H2O (R00891, EC 4.2.1.22). Catalysed by cystathionine beta-synthase: PTSG_07356, PTSG_07374.
L-Serine <=> 5,10-Methylenetetrahydromethanopterin. L-Serine + 5,6,7,8-Tetrahydromethanopterin <=> 5,10-Methylenetetrahydromethanopterin + Glycine + H2O (R09099, EC 2.1.2.1). Catalysed by glycine hydroxymethyltransferase: PTSG_06282.
UDP-N-acetyl-alpha-D-glucosamine <=> Chitin. UDP-N-acetyl-alpha-D-glucosamine + Chitin <=> UDP + Chitin (R02335, EC 2.4.1.16). Catalysed by chitin synthase: PTSG_01542.
Chitin <=> N-Acetyl-D-glucosamine. Chitin + H2O <=> N-Acetyl-D-glucosamine + Chitin (R01206, EC 3.2.1.14). Catalysed by chitinase: PTSG_01413, PTSG_08183.
Chitin <=> Chitobiose. Chitin + H2O <=> Chitobiose + Chitin (R02334, EC 3.2.1.14). Catalysed by chitinase: PTSG_01413, PTSG_08183.
Chitobiose <=> N-Acetyl-D-glucosamine. Chitobiose + H2O <=> 2 N-Acetyl-D-glucosamine (R00022, EC 3.2.1.52). Catalysed by hexosaminidase: PTSG_01337, PTSG_03917, PTSG_05033, PTSG_09649, PTSG_11616, PTSG_11831.
Uroporphyrinogen I <=> Coproporphyrinogen I. Uroporphyrinogen I <=> Coproporphyrinogen I + 4 CO2 (R04972, EC 4.1.1.37). Catalysed by uroporphyrinogen decarboxylase: PTSG_12432.
Heme <=> Cytochrome c. Cytochrome c <=> Apocytochrome c + Heme (R02480, EC 4.4.1.17). Catalysed by cytochrome c heme-lyase: PTSG_04025, PTSG_07135.
Heme <=> Heme O. Heme + H2O + trans,trans-Farnesyl diphosphate <=> Heme O + Diphosphate (R07411, EC 2.5.1.141). Catalysed by heme o synthase: PTSG_12134.
Heme O <=> Heme A. Heme O + H2O + 2 Acceptor <=> Heme A + 2 Reduced acceptor (R07412, EC 1.17.99.9). Catalysed by heme a synthase: PTSG_09569.
L-Proline <=> Hydroxyproline. L-Proline + 2-Oxoglutarate + Oxygen <=> Hydroxyproline + Succinate + CO2 (R01252, EC 1.14.11.2). Catalysed by prolyl 4-hydroxylase: PTSG_02340, PTSG_10986.
Hydroxyproline <=> L-1-Pyrroline-3-hydroxy-5-carboxylate. Hydroxyproline + NAD+ <=> L-1-Pyrroline-3-hydroxy-5-carboxylate + NADH + H+ (R03291, EC 1.5.1.2). Catalysed by pyrroline-5-carboxylate reductase: PTSG_06218, PTSG_06546, PTSG_11901.
Hydroxyproline <=> L-1-Pyrroline-3-hydroxy-5-carboxylate. Hydroxyproline + NADP+ <=> L-1-Pyrroline-3-hydroxy-5-carboxylate + NADPH + H+ (R03293, EC 1.5.1.2). Catalysed by pyrroline-5-carboxylate reductase: PTSG_06218, PTSG_06546, PTSG_11901.
alpha-D-Ribose 1-phosphate <=> D-Ribose 5-phosphate (R01057, EC 5.4.2.2). Catalysed by phosphoglucomutase: PTSG_01381, PTSG_07123.
UMP <=> Uridine. UMP + H2O <=> Uridine + Orthophosphate (R00963, EC 3.1.3.5). Catalysed by 5'-nucleotidase: PTSG_12614.
UMP <=> Uracil. UMP + Diphosphate <=> Uracil + 5-Phospho-alpha-D-ribose 1-diphosphate (R00966, EC 2.4.2.9). Catalysed by uracil phosphoribosyltransferase: PTSG_00700, PTSG_05423.
UMP <=> Uridine. UTP + Uridine <=> UDP + UMP (R00967). Catalysed by uridine kinase: PTSG_06600, PTSG_09240.
UMP <=> Uridine. GTP + Uridine <=> GDP + UMP (R00968, EC 2.7.1.48). Catalysed by uridine kinase: PTSG_06600, PTSG_09240.
UMP <=> Uridine. ITP + Uridine <=> IDP + UMP (R00970). Catalysed by uridine kinase: PTSG_06600, PTSG_09240.
UMP <=> Uridine. dGTP + Uridine <=> dGDP + UMP (R01880). Catalysed by uridine kinase: PTSG_06600, PTSG_09240.
UMP <=> Uridine. dTTP + Uridine <=> dTDP + UMP (R02097). Catalysed by uridine kinase: PTSG_06600, PTSG_09240.
UMP <=> Uridine. dCTP + Uridine <=> dCDP + UMP (R02327). Catalysed by uridine kinase: PTSG_06600, PTSG_09240.
UMP <=> Uridine. dUTP + Uridine <=> dUDP + UMP (R02332). Catalysed by uridine kinase: PTSG_06600, PTSG_09240.
Riboflavin <=> FMN. FMN + H2O <=> Riboflavin + Orthophosphate (R00548, EC 3.1.3.2). Catalysed by tartrate-resistant acid phosphatase type 5: PTSG_07461, PTSG_07838; lysosomal acid phosphatase: PTSG_05716.
Thiamin diphosphate <=> Thiamin monophosphate. Thiamin diphosphate + H2O <=> Thiamin monophosphate + Orthophosphate (R00615, EC 3.6.1.15). Catalysed by nucleoside-triphosphatase: PTSG_10957.
Thiamin diphosphate <=> Thiamin triphosphate. Thiamin diphosphate + ADP <=> Thiamin triphosphate + AMP (R11319, EC 2.7.4.3). Catalysed by adenylate kinase: PTSG_03861, PTSG_11054, PTSG_11784.
1-Phosphatidyl-D-myo-inositol <=> Inositol 1-phosphate. 1-Phosphatidyl-D-myo-inositol + H2O <=> Inositol 1-phosphate + 1,2-Diacyl-sn-glycerol (R03332, EC 3.1.4.11). Catalysed by phosphatidylinositol phospholipase C, delta: PTSG_02362; phosphatidylinositol phospholipase C, eta: PTSG_01932, PTSG_12022.
Inositol 1-phosphate <=> myo-Inositol. Inositol 1-phosphate + H2O <=> myo-Inositol + Orthophosphate (R01185, EC 3.1.3.25). Catalysed by inositol-phosphate phosphatase / L-galactose 1-phosphate phosphatase: PTSG_02105.
myo-Inositol + CDP-diacylglycerol <=> 1-Phosphatidyl-D-myo-inositol. CDP-diacylglycerol + myo-Inositol <=> CMP + 1-Phosphatidyl-D-myo-inositol (R01802, EC 2.7.8.11). Catalysed by CDP-diacylglycerol--inositol 3-phosphatidyltransferase: PTSG_12579.
1-Phosphatidyl-D-myo-inositol <=> 1-Phosphatidyl-1D-myo-inositol 3-phosphate. ATP + 1-Phosphatidyl-D-myo-inositol <=> ADP + 1-Phosphatidyl-1D-myo-inositol 3-phosphate (R03362, EC 2.7.1.137, 2.7.1.154). Catalysed by phosphatidylinositol 3-kinase: PTSG_12885; phosphatidylinositol-4-phosphate 3-kinase: PTSG_09301.
1-Phosphatidyl-D-myo-inositol <=> 1-Phosphatidyl-1D-myo-inositol 3-phosphate. 1-Phosphatidyl-1D-myo-inositol 3-phosphate + H2O <=> 1-Phosphatidyl-D-myo-inositol + Orthophosphate (R03363, EC 3.1.3.67). Catalysed by phosphatidylinositol-3,4,5-trisphosphate 3-phosphatase and dual-specificity protein phosphatase PTEN: PTSG_10560.
1-Phosphatidyl-D-myo-inositol <=> 1-Phosphatidyl-1D-myo-inositol 4-phosphate. 1-Phosphatidyl-1D-myo-inositol 4-phosphate + H2O <=> 1-Phosphatidyl-D-myo-inositol + Orthophosphate (R11680, EC 3.1.3.-). Catalysed by phosphatidylinositol 4-phosphatase: PTSG_06567.
1-Phosphatidyl-1D-myo-inositol 4-phosphate <=> 1-Phosphatidyl-D-myo-inositol 4,5-bisphosphate. 1-Phosphatidyl-D-myo-inositol 4,5-bisphosphate + H2O <=> 1-Phosphatidyl-1D-myo-inositol 4-phosphate + Orthophosphate (R04404, EC 3.1.3.36). Catalysed by inositol polyphosphate 5-phosphatase INPP5B/F: PTSG_02873; inositol polyphosphate 5-phosphatase INPP5E: PTSG_12561; synaptojanin: PTSG_08619.
1-Phosphatidyl-1D-myo-inositol 4-phosphate <=> 1-Phosphatidyl-1D-myo-inositol 3,4-bisphosphate. ATP + 1-Phosphatidyl-1D-myo-inositol 4-phosphate <=> ADP + 1-Phosphatidyl-1D-myo-inositol 3,4-bisphosphate (R05795, EC 2.7.1.154). Catalysed by phosphatidylinositol-4-phosphate 3-kinase: PTSG_09301.
(GlcN)1 (Ino-P)1 <=> 6-(alpha-D-glucosaminyl)-1D-myo-inositol. G00144 + H2O <=> 6-(alpha-D-glucosaminyl)-1D-myo-inositol + Phosphatidate (R06623, EC 3.1.4.50). Catalysed by glycosylphosphatidylinositol phospholipase D: PTSG_02129.
(GlcN)1 (Ino(acyl)-P)1 (Man)4 (EtN)1 (P)1 <=> (GlcN)1 (Ino(acyl)-P)1 (Man)4 (EtN)2 (P)2. Phosphatidylethanolamine + G00140 <=> 1,2-Diacyl-sn-glycerol + G00141 (R05923, EC 2.7.-.-). Catalysed by GPI ethanolamine phosphate transferase 3 subunit O: PTSG_05559.
L-Homocysteine <=> L-Methionine. S-Methyl-L-methionine + L-Homocysteine <=> 2 L-Methionine (R11063, EC 2.1.1.10). Catalysed by homocysteine S-methyltransferase: PTSG_08668.
alpha,alpha-Trehalose <=> D-Glucose. alpha,alpha-Trehalose + H2O <=> 2 D-Glucose (R00010, EC 3.2.1.28). Catalysed by alpha,alpha-trehalase: PTSG_07040.
Cellobiose <=> D-Glucose. Cellobiose + H2O <=> 2 D-Glucose (R00306, EC 3.2.1.21). Catalysed by beta-glucosidase: PTSG_00514.
Cellodextrin <=> Cellobiose. Cellodextrin + (n-2) H2O <=> (n-2) D-Glucose + Cellobiose (R02887, EC 3.2.1.21). Catalysed by beta-glucosidase: PTSG_00514.
beta-D-Glucoside <=> D-Glucose. beta-D-Glucoside + H2O <=> D-Glucose + ROH (R03527, EC 3.2.1.21). Catalysed by beta-glucosidase: PTSG_00514.
D-Glucuronolactone <=> D-Glucarate. D-Glucuronolactone + NAD+ + 2 H2O <=> D-Glucarate + NADH + H+ (R02957, EC 1.2.1.3). Catalysed by aldehyde dehydrogenase (NAD+): PTSG_05426, PTSG_11163; aldehyde dehydrogenase family 7 member A1: PTSG_07579.
(GlcNAc)3 (Man)3 (Asn)1 <=> (GlcNAc)3 (LFuc)1 (Man)3 (Asn)1. GDP-L-fucose + G00014 <=> GDP + G10770 (R09319, EC 2.4.1.68). Catalysed by glycoprotein 6-alpha-L-fucosyltransferase: PTSG_00782.
Indole-3-acetaldehyde <=> Indole-3-acetate. Indole-3-acetaldehyde + NAD+ + H2O <=> Indole-3-acetate + NADH + H+ (R02678, EC 1.2.1.3). Catalysed by aldehyde dehydrogenase (NAD+): PTSG_05426, PTSG_11163; aldehyde dehydrogenase family 7 member A1: PTSG_07579.
Indolepyruvate <=> Indole-3-acetate. Indolepyruvate + NADPH + H+ + Oxygen <=> Indole-3-acetate + NADP+ + H2O + CO2 (R10181, EC 1.14.13.168). Catalysed by indole-3-pyruvate monooxygenase: PTSG_06292.
(Indol-3-yl)acetamide <=> 3-Indoleacetonitrile. (Indol-3-yl)acetamide <=> 3-Indoleacetonitrile + H2O (R04020, EC 4.2.1.84). Catalysed by nitrile hydratase subunit alpha: PTSG_03349.
L-Formylkynurenine <=> Formylanthranilate. L-Formylkynurenine + H2O <=> Formylanthranilate + L-Alanine (R03936, EC 3.7.1.3). Catalysed by kynureninase: PTSG_00703.
Formylanthranilate <=> Anthranilate. Formylanthranilate + H2O <=> Formate + Anthranilate (R00988, EC 3.5.1.9). Catalysed by arylformamidase: PTSG_03628.
Anthranilate <=> L-Kynurenine. L-Kynurenine + H2O <=> Anthranilate + L-Alanine (R00987, EC 3.7.1.3). Catalysed by kynureninase: PTSG_00703.
L-Kynurenine <=> 4-(2-Aminophenyl)-2,4-dioxobutanoate. L-Kynurenine + 2-Oxoglutarate <=> 4-(2-Aminophenyl)-2,4-dioxobutanoate + L-Glutamate (R01956, EC 2.6.1.7). Catalysed by kynurenine---oxoglutarate transaminase / cysteine-S-conjugate beta-lyase / glutamine---phenylpyruvate transaminase: PTSG_07452; kynurenine/2-aminoadipate aminotransferase: PTSG_09009.

This pathway is Metabolic pathways - Salpingoeca rosetta.
KEGG pathway sre01100
